FATTY ACID METABOLISM in an organism or community that the file does not name (part 1 of 7)
Subsystem of AUG15_reduced_model_CF_ZeLa_P2_Bio145 (LewisLabUCSD/iCHO3K), a genome-scale metabolic model of an organism or community that the file does not name. It holds 1278 reactions and 122 genes.

- (s)-3-hydroxydecanoyl-coa <=> h2o + trans-dec-2-enoyl-coa in the mitochondrion. 3-hydroxyacyl-CoA dehydratase (n-C10:0), encoded by Ehhadh or Echs1.
- NADP+ + decanoyl-coa (n-c10:0coa) <=> H+ + NADPH + trans-dec-2-enoyl-coa in the mitochondrion. Trans-Dec-2-Enoyl Coenzyme A Reductase, encoded by Pecr or Mecr.
- h2o + 2-trans-7-cis-decadienoyl-coa <=> (S)-3-hydroxy-(7Z)-decanoyl-CoA in the mitochondrion. 3-hydroxyacyl-CoA dehydratase (n-3,C10:2), encoded by Hadha.
- NAD+ + (S)-3-hydroxy-(7Z)-decanoyl-CoA => H+ + NADH + (S)-3-oxo-(7Z)-decanoyl-CoA in the mitochondrion. 3-hydroxyacyl-CoA dehydrogenase (n-3,C10:2), encoded by Hadha.
- CoA + (S)-3-oxo-(7Z)-decanoyl-CoA => acetyl-coa + 5-octenoyl coenzyme a in the mitochondrion. acetyl-CoA C-acyltransferase (n-3,C10:2), encoded by Acaa2 or Hadhb.
- CoA + 3-oxomyrist-7-enoyl coenzyme a <=> acetyl-coa + (5z)-dodecenoyl-coa in the mitochondrion. acetyl-CoA C-acyltransferase (n-7,C14:1), encoded by Acaa2 or Hadhb.
- CoA + 3-ketopalmitoleoyl-CoA <=> acetyl-coa + cis-7-tetradecenoyl-CoA in the mitochondrion. acetyl-CoA C-acyltransferase (n-9,C18:1), encoded by Acaa2 or Hadhb.
- acetyl-coa + 4z,7z,10z-hexadecatrienoyl coenzyme a <=> CoA + 3-oxo-(6Z,9Z,12Z,15Z)-ocatadecatetraenoyl-CoA in the mitochondrion. Acetyl Coenzyme A C-Acyltransferase, encoded by Acaa2.
- CoA + 3-oxo-(6Z,9Z,12Z,15Z)-ocatadecatetraenoyl-CoA => acetyl-coa + 4z,7z,10z-hexadecatrienoyl coenzyme a in the mitochondrion. acetyl-CoA C-acyltransferase (n-6,C18:3), encoded by Acaa2 or Hadhb.
- FAD + 4z,7z,10z-hexadecatrienoyl coenzyme a => FADH2 + (2Z,4Z,7Z,10Z)-hexadecatetraenoyl-CoA in the mitochondrion. acyl-CoA dehydrogenase (n-6,C16:3), encoded by Acadl or Acadvl or Acad9.
- H+ + NADPH + (2Z,4Z,7Z,10Z)-hexadecatetraenoyl-CoA <=> NADP+ + 3z,7z,10z-hexadecatrienoyl coenzyme a in the mitochondrion. 2,4 Dienoyl-CoA reductase (n-6,C16:3), encoded by Decr1.
- trans,cis,cis-2,7,10-hexadecatrienoyl-coa <=> 3z,7z,10z-hexadecatrienoyl coenzyme a in the mitochondrion. Dodecenoyl-CoA isomerase (n-6,C16:3), encoded by Eci2 or Eci1.
- H+ + NADPH + (2E,4Z,7Z,10Z)-hexadecatetraenoyl-CoA <=> NADP+ + 3z,7z,10z-hexadecatrienoyl coenzyme a in the mitochondrion. 2, 4-Dienoyl Coenzyme A Reductase (NADPH), encoded by Decr1 or Decr2.
- H+ + NADPH + (2Z,4Z,7Z,10Z)-hexadecatetraenoyl-CoA => NADP+ + 3,7,10-hexadecatrienoyl coenzyme a in the mitochondrion. Fatty Acid Beta Oxidation (C16:4->C16:3), Mitochondrial, encoded by Decr1.
- 3,7,10-hexadecatrienoyl coenzyme a => 2,7,10-hexadecatrienoyl coenzyme a in the mitochondrion. Isomerization (C16:3), Mitochondrial, encoded by Eci1.
- h2o + CoA + NAD+ + 2,7,10-hexadecatrienoyl coenzyme a => acetyl-coa + H+ + NADH + cis,cis-myristo-5,8-dienoyl coenzyme a in the mitochondrion. Fatty Acid Beta Oxidation (C16:3->C14:2), Mitochondrial, encoded by Hadha and Hadhb.
- CoA + 3-oxo-cis-8-tetradecenoyl coenzyme a <=> acetyl-coa + cis-6-dodecenoyl coenzyme a in the mitochondrion. Acetyl Coenzyme A C-Acyltransferase, encoded by Acaa2 or Hadhb or Scp2.
- o2 + cis-6-dodecenoyl coenzyme a => hydrogen peroxide + (2-trans,6-cis)-dodeca-2,6-dienoyl-CoA in the mitochondrion. Acyl Coenzyme A Oxidase, encoded by Acox1.
- (2-trans,6-cis)-dodeca-2,6-dienoyl-CoA <=> cis,cis-3,6-dodecadienoyl coenzyme a in the mitochondrion. Dodecenoyl-CoA isomerase (n-6,C14:2), encoded by Eci2 or Eci1.
- cis,cis-3,6-dodecadienoyl coenzyme a => 2,6-dodecadienoyl coenzyme a in the mitochondrion. Isomerization (C12:2), Mitochondrial, encoded by Eci1.
- h2o + CoA + NAD+ + 2,6-dodecadienoyl coenzyme a => acetyl-coa + H+ + NADH + 4-cis-decenoyl-coa (c10:1 fatty acyl-coa, derived from c18:2) in the mitochondrion. Fatty Acid Beta Oxidation (C12:2->C10:1), Mitochondrial, encoded by (Echs1 or Hadh) and Hadha and (Acaa2 or Hadhb).
- CoA + 3-oxo-4(r),8-dimethyl-nonanoyl-coa <=> acetyl-coa + 2(r),6-dimethyl-heptanoyl coenzyme a in the mitochondrion. Acetyl Coenzyme A C-Acyltransferase, encoded by Acaa2 or Hadhb or Scp2.
- 2(s),6-dimethyl-heptanoyl coenzyme a <=> 2(r),6-dimethyl-heptanoyl coenzyme a in the mitochondrion. Alpha-Methylacyl Coenzyme A Racemase, encoded by LOC100758278.
- CoA + 3-oxo-4-methyl-pentanoyl coenzyme a <=> acetyl-coa + isobutyryl-coa in the mitochondrion. Acetyl Coenzyme A C-Acyltransferase, encoded by Acaa2 or Hadhb or Scp2.
- h2o + CoA + NAD+ + NADPH + FAD + 4-cis-decenoyl-coa (c10:1 fatty acyl-coa, derived from c18:2) => acetyl-coa + NADH + NADP+ + FADH2 + octanoyl-coa (n-c8:0coa) in the mitochondrion. Beta oxidation of fatty acid, encoded by Acadm or Acadl or (Acadvl and Hadha and Hadhb and Decr1 and Eci1) or LOC100773350 or Eci2.
- H+ + NADPH + (2e)-octenoyl coenzyme a <=> NADP+ + octanoyl-coa (n-c8:0coa) in the mitochondrion. Trans-2-enoyl-CoA reductase (NADPH) (C8:0) (EC 1.3.1.38, 1.3.1.8), encoded by Mecr.
- h2o + octanoyl-coa (n-c8:0coa) => CoA + H+ + octanoate (n-c8:0) in the mitochondrion. mitochondrial acyl-CoA thioesterase (C8:0), encoded by Acot7 or Them4 or Acot13.
- CoA + atp c10h12n5o13p3 + octanoate (n-c8:0) => amp c10h12n5o7p + diphosphate + octanoyl-coa (n-c8:0coa) in the mitochondrion. fatty-acid--CoA ligase (n-C8:0), mitochondrial, encoded by LOC100767739 or LOC100767354 or Acsm3 or Acsf2.
- h2o + CoA + NAD+ + FAD + octanoyl-coa (n-c8:0coa) => acetyl-coa + H+ + NADH + FADH2 + hexanoyl-coa (n-c6:0coa) in the mitochondrion. Fatty Acid Beta Oxidation (C8->C6), Mitochondrial, encoded by Acadm and Echs1 and Hadh and Acaa2.
- hexanoyl-coa (n-c6:0coa) [mitochondrion] => hexanoyl coenzyme a (n-c6:0coenzyme a) [cytosol]. Transport of Hexanoyl Coenzyme A (N-C6:0CoA) from Mitochondria into Cytosol, encoded by Dbi.
- hexanoyl coenzyme a (n-c6:0coenzyme a) + l-carnitine <=> CoA + hexanoyl carnitine in the cytosol. Production of Hexanoylcarnitine, encoded by Cpt1a or Cpt1b or Cpt1c.
- FAD + hexanoyl-coa (n-c6:0coa) => FADH2 + trans-hex-2-enoyl-coa in the mitochondrion. acyl-CoA dehydrogenase (n-C6:0), encoded by Acads or Acadm or Acadsb or Acadl.
- h2o + trans-hex-2-enoyl-coa <=> (S)-3-Hydroxyhexanoyl-CoA in the mitochondrion. 3-hydroxyacyl-CoA dehydratase (n-C6:0), encoded by Hadha.
- NAD+ + (S)-3-Hydroxyhexanoyl-CoA => H+ + NADH + 3-oxohexanoyl-coa in the mitochondrion. 3-hydroxyacyl-CoA dehydrogenase (n-C6:0), encoded by Hadha or Ehhadh or Hadh or Hsd17b10 or Hadhb.
- CoA + 3-oxohexanoyl-coa => acetyl-coa + butanoyl-coa in the mitochondrion. acetyl-CoA C-acyltransferase (n-C6:0), encoded by Acaa2 or Hadhb or Scp2.
- trans-hex-2-enoyl-coa <=> 3-hexenoyl coenzyme a in the mitochondrion. Dodecenoyl-CoA isomerase (n-3,C8:1), encoded by Eci2 or Eci1.
- h2o + CoA + NAD+ + 3-hexenoyl coenzyme a => acetyl-coa + H+ + NADH + butanoyl-coa in the mitochondrion. Beta oxidation of fatty acid, encoded by (Eci1 or LOC100773350 or Eci2) and Hadha and Hadhb.
- H+ + NADPH + trans-hex-2-enoyl-coa <=> NADP+ + hexanoyl-coa (n-c6:0coa) in the mitochondrion. Trans-Hex-2-Enoyl Coenzyme A Reductase, encoded by Pecr or Mecr.
- ubiquinone-10 + hexanoyl-coa (n-c6:0coa) <=> ubiquinol-10 + trans-hex-2-enoyl-coa in the mitochondrion. Acyl-CoA Oxidase, encoded by Acox3 or Acox1.
- FAD + octanoyl-coa (n-c8:0coa) => FADH2 + (2e)-octenoyl coenzyme a in the mitochondrion. acyl-CoA dehydrogenase (n-C8:0), encoded by Acadm or Acadl.
- NADP+ + octanoyl-coa (n-c8:0coa) <=> H+ + NADPH + (2e)-octenoyl coenzyme a in the mitochondrion. Trans-Oct-2-Enoyl Coenzyme A Reductase, encoded by Pecr or Mecr.
- h2o + (2e)-octenoyl coenzyme a <=> (s)-3-hydroxyoctanoyl-coa in the mitochondrion. 3-hydroxyacyl-CoA dehydratase (n-C8:0), encoded by Hadha.
- NAD+ + (s)-3-hydroxyoctanoyl-coa => H+ + NADH + 3-oxo-octanoyl coenzyme a in the mitochondrion. 3-hydroxyacyl-CoA dehydrogenase (n-C8:0), encoded by Hadha or Ehhadh or Hadh or Hsd17b10 or Hadhb.
- CoA + 3-oxo-octanoyl coenzyme a => acetyl-coa + hexanoyl-coa (n-c6:0coa) in the mitochondrion. acetyl-CoA C-acyltransferase (n-C8:0), encoded by Acaa2 or Hadhb or Scp2.
- FAD + 4-cis-decenoyl-coa (c10:1 fatty acyl-coa, derived from c18:2) => FADH2 + 2-trans-4-cis-decadienoyl-coa in the mitochondrion. acyl-CoA dehydrogenase (n-6,C10:1), encoded by Acadl or Acadvl or Acad9.
- H+ + NADPH + 2-trans-4-cis-decadienoyl-coa <=> NADP+ + trans-3-decenoyl-CoA in the mitochondrion. 2,4 Dienoyl-CoA reductase (n-6,C10:1), encoded by Decr1.
- h2o + CoA + NAD+ + trans-3-decenoyl-CoA => acetyl-coa + H+ + NADH + octanoyl-coa (n-c8:0coa) in the mitochondrion. Beta oxidation fatty acid, encoded by (Eci1 or LOC100773350 or Eci2) and Hadha and Hadhb.
- H+ + NADH + 2-trans-4-cis-decadienoyl-coa => NAD+ + trans-3-decenoyl-CoA in the mitochondrion. 2, 4-Dienoyl Coenzyme A Reductase (NADPH), encoded by Decr1 or Decr2.
- o2 + 4-cis-decenoyl-coa (c10:1 fatty acyl-coa, derived from c18:2) => hydrogen peroxide + 2-trans-4-cis-decadienoyl-coa in the mitochondrion. Acyl Coenzyme A Oxidase, encoded by Acox1.
- 2 H+ + FAD + cis,cis-3,6-dodecadienoyl coenzyme a => FADH2 + (2-trans,6-cis)-dodeca-2,6-dienoyl-CoA in the mitochondrion. Dodecenoyl Coenzyme A Isomerase, encoded by Ech1 or Eci1 or Eci2.
- h2o + (2-trans,6-cis)-dodeca-2,6-dienoyl-CoA <=> (3s)-3-hydroxydodec-cis-6-enoyl-coa in the mitochondrion. 3-hydroxyacyl-CoA dehydratase (n-6,C12:2), encoded by Hadha.
- NAD+ + (3s)-3-hydroxydodec-cis-6-enoyl-coa => H+ + NADH + 3-oxolaur-6-cis-enoyl-coa in the mitochondrion. 3-hydroxyacyl-CoA dehydrogenase (n-6,C12:1), encoded by Hadha or Hadh.
- CoA + 3-oxolaur-6-cis-enoyl-coa => acetyl-coa + trans4decenoyl coenzyme a in the mitochondrion. acetyl-CoA C-acyltransferase (n-6,C12:1), encoded by Acaa2 or Hadhb.
- FAD + trans4decenoyl coenzyme a => FADH2 + cis2trans4decadienoyl coenzyme a in the mitochondrion. acyl-CoA dehydrogenase (n-6,C10:1), encoded by Acadm or Acadl or Acadvl or Acad9.
- H+ + NADH + cis2trans4decadienoyl coenzyme a => NAD+ + trans-3-decenoyl-CoA in the mitochondrion. 3-hydroxyacyl-CoA dehydrogenase (n-6,C10:1), encoded by Hadha or Hadh.
- CoA + 3-oxolaur-6-cis-enoyl-coa => acetyl-coa + 4-cis-decenoyl-coa (c10:1 fatty acyl-coa, derived from c18:2) in the mitochondrion. acetyl-CoA C-acyltransferase (n-6,C12:1), encoded by Acaa2 or Hadhb.
- h2o + CoA + NAD+ + FAD + cis,cis-myristo-5,8-dienoyl coenzyme a => acetyl-coa + H+ + NADH + FADH2 + cis,cis-3,6-dodecadienoyl coenzyme a in the mitochondrion. Fatty Acid Beta Oxidation (C14:2->C12:2), Mitochondrial, encoded by Acadvl and Hadha and Hadhb.
- FAD + cis,cis-myristo-5,8-dienoyl coenzyme a => FADH2 + trans-2-cis,cis-5,8-tetradecatrienoyl coenzyme a in the mitochondrion. acyl-CoA dehydrogenase (n-6,C14:2), encoded by Acadm or Acadl.
- h2o + trans-2-cis,cis-5,8-tetradecatrienoyl coenzyme a <=> 3(s)-hydroxy-5z,8z-tetradecadienoyl coenzyme a in the mitochondrion. 3-hydroxyacyl-CoA dehydratase (n-6,C14:2), encoded by Hadha.
- NAD+ + 3(s)-hydroxy-5z,8z-tetradecadienoyl coenzyme a => H+ + NADH + 3-oxo-cis,cis-5,8-tetradecadienoyl-coa in the mitochondrion. 3-hydroxyacyl-CoA dehydrogenase (n-6,C14:2), encoded by Hadha.
- CoA + 3-oxo-cis,cis-5,8-tetradecadienoyl-coa => acetyl-coa + cis,cis-3,6-dodecadienoyl coenzyme a in the mitochondrion. acetyl-CoA C-acyltransferase (n-6,C14:2), encoded by Acaa2 or Hadhb.
- trans-2-cis,cis-5,8-tetradecatrienoyl coenzyme a <=> (3e,5z,8z)-tetradecatrienoyl coenzyme a in the mitochondrion. Dodecenoyl Coenzyme A Isomerase, encoded by Eci1 or Eci2 or Ehhadh.
- (3e,5z,8z)-tetradecatrienoyl coenzyme a <=> trans-2-cis,cis-4,8-tetradecatrienoyl coenzyme a in the mitochondrion. RE3000M, encoded by Ech1.
- H+ + NADPH + trans-2-cis,cis-4,8-tetradecatrienoyl coenzyme a <=> NADP+ + trans-3-cis-8-tetradecadienoyl coenzyme a in the mitochondrion. 2,4-Dienoyl Coenzyme A Reductase (NADPH), encoded by Decr1.
- trans-2-cis-8-tetradecadienoyl coenzyme a <=> trans-3-cis-8-tetradecadienoyl coenzyme a in the mitochondrion. Dodecenoyl Coenzyme A Isomerase, encoded by Eci1 or Eci2 or Ehhadh.
- o2 + cis,cis-myristo-5,8-dienoyl coenzyme a => hydrogen peroxide + trans-2-cis,cis-5,8-tetradecatrienoyl coenzyme a in the mitochondrion. Acyl Coenzyme A Oxidase, encoded by Acox1.
- o2 + 4z,7z,10z-hexadecatrienoyl coenzyme a => hydrogen peroxide + (2E,4Z,7Z,10Z)-hexadecatetraenoyl-CoA in the mitochondrion. Medium-Chain Acyl Coenzyme A Dehydrogenase, encoded by Acadvl or Acadl or Acadm or Acad9.
- CoA + 3-oxo-(6Z,9Z,12Z,15Z)-ocatadecatetraenoyl-CoA => acetyl-coa + (4Z,7Z,10Z,13Z)-hexadecatetraenoyl-CoA in the mitochondrion. acetyl-CoA C-acyltransferase (n-3,C18:4), encoded by Acaa2 or Hadhb.
- FAD + (4Z,7Z,10Z,13Z)-hexadecatetraenoyl-CoA => FADH2 + (2Z,4Z,7Z,10Z,13Z)-hexadecapentenoyl-CoA in the mitochondrion. acyl-CoA dehydrogenase (n-3,C16:4), encoded by Acadl or Acadvl or Acad9.
- H+ + NADPH + (2Z,4Z,7Z,10Z,13Z)-hexadecapentenoyl-CoA <=> NADP+ + (3Z,7Z,10Z,13Z)-hexadecatetraenoyl-CoA in the mitochondrion. 2,4 Dienoyl-CoA reductase (n-3,C16:4), encoded by Decr1.
- 2,7,10,13-hexadecatetraenoyl coenzyme a <=> (3Z,7Z,10Z,13Z)-hexadecatetraenoyl-CoA in the mitochondrion. Dodecenoyl-CoA isomerase (n-3,C16:4), encoded by Eci2 or Eci1.
- FAD + cis-7-tetradecenoyl-CoA <=> FADH2 + trans,cis-myristo-2,7-dienoyl coenzyme a in the mitochondrion. acyl-CoA dehydrogenase (n-7,C14:1), encoded by Acadm or Acadl or Acadvl or Acad9.
- h2o + trans,cis-myristo-2,7-dienoyl coenzyme a <=> (S)-3-hydroxy-(7Z)-tetradecenoyl-CoA in the mitochondrion. 3-hydroxyacyl-CoA dehydratase (n-7,C14:1), encoded by Hadha.
- NAD+ + (S)-3-hydroxy-(7Z)-tetradecenoyl-CoA <=> H+ + NADH + 3-oxomyrist-7-enoyl coenzyme a in the mitochondrion. 3-hydroxyacyl-CoA dehydrogenase (n-7,C14:1), encoded by Hsd17b10 or Hadha or Hadh.
- h2o + CoA + NAD+ + FAD + cis-7-tetradecenoyl-CoA => acetyl-coa + H+ + NADH + FADH2 + (5e)c12:1 fatty acyl-coa, derived from c18:1 in the mitochondrion. Beta oxidation fatty acid, encoded by Acadl and Hadha and Hadhb.
- h2o + CoA + NAD+ + FAD + (5e)c12:1 fatty acyl-coa, derived from c18:1 => acetyl-coa + H+ + NADH + FADH2 + trans-3-decenoyl-CoA in the mitochondrion. Beta oxidation fatty acid, encoded by (Acadm or Acadl or Acadvl) and Hadha and Hadhb.
- FADH2 + (5z)-dodecenoyl-coa <=> FAD + trans,cis-dodeca-2,5-dienoyl coenzyme a in the mitochondrion. acyl-CoA dehydrogenase (n-5,C12:1), encoded by Acadl or Acadvl or Acad9.
- FADH2 + trans,cis-dodeca-2,5-dienoyl coenzyme a <=> FAD + (5z)-dodecenoyl-coa in the mitochondrion. RE2915M, encoded by Acadm or Acadl or Acadsb or Acad11.
- h2o + CoA + NAD+ + FAD + (5z)-dodecenoyl-coa => acetyl-coa + H+ + NADH + FADH2 + trans-3-decenoyl-CoA in the mitochondrion. Fatty Acid Beta Oxidation (C12:1->C10:1), Mitochondrial, encoded by Acadm and Echs1 and Hadh and Acaa2.
- trans-dodec-2-enoyl-coa <=> (5z)-dodecenoyl-coa in the mitochondrion. Dodecenoyl Coenzyme A Isomerase, encoded by Ech1 or Eci1 or Eci2.
- FAD + 5-octenoyl coenzyme a => FADH2 + (2e,5z)-octadienoyl-coa in the mitochondrion. acyl-CoA dehydrogenase (n-3,C8:1), encoded by Acads or Acadm or Acadsb or Acadl.
- h2o + (2e,5z)-octadienoyl-coa <=> 3(S)-hydroxy-(5Z)-Octenoyl-CoA in the mitochondrion. 3-hydroxyacyl-CoA dehydratase (n-3,C8:1), encoded by Hadha.
- NAD+ + 3(S)-hydroxy-(5Z)-Octenoyl-CoA => H+ + NADH + 3-oxo-(5Z)-Octenoyl-CoA in the mitochondrion. 3-hydroxyacyl-CoA dehydrogenase (n-3,C8:1), encoded by Hadha.
- CoA + 3-oxo-(5Z)-Octenoyl-CoA => acetyl-coa + 3-hexenoyl coenzyme a in the mitochondrion. acetyl-CoA C-acyltransferase (n-3,C8:1), encoded by Acaa2 or Hadhb.
- h2o + CoA + NAD+ + FAD + 5-octenoyl coenzyme a => acetyl-coa + H+ + NADH + FADH2 + 3-hexenoyl coenzyme a in the mitochondrion. Fatty Acid Beta Oxidation (C8:1->C6:1), Mitochondrial, encoded by Acadm and Echs1 and Hadh and Acaa2.
- h2o + 2-trans-7-cis-decadienoyl-coa <=> (S)-3-hydroxy-(7Z)-decanoyl-CoA in the peroxisome. 3-hydroxyacyl-CoA dehydratase (n-3,C10:2), encoded by Hsd17b4 or Ehhadh.
- NAD+ + (S)-3-hydroxy-(7Z)-decanoyl-CoA => H+ + NADH + (S)-3-oxo-(7Z)-decanoyl-CoA in the peroxisome. 3-hydroxyacyl-CoA dehydrogenase (n-3,C10:2), encoded by Hsd17b4 or Ehhadh.
- CoA + (S)-3-oxo-(7Z)-decanoyl-CoA => acetyl-coa + 5-octenoyl coenzyme a in the peroxisome. acetyl-CoA C-acyltransferase (n-3,C10:2), encoded by LOC100754813 or LOC100753943.
- acetyl-coa + l-carnitine <=> CoA + o acetylcarnitine c9h17no4 in the peroxisome. carnitine O-acetyltransferase, reverse direction, peroxisomal (EC 2.3.1.7), encoded by Crat.
- CoA + 3-ketopalmitoleoyl-CoA <=> acetyl-coa + cis-7-tetradecenoyl-CoA in the peroxisome. Acetyl Coenzyme A C-Acyltransferase, encoded by LOC100754813 or Scp2.
- CoA + 3-oxomyrist-7-enoyl coenzyme a <=> acetyl-coa + (5z)-dodecenoyl-coa in the peroxisome. Acetyl Coenzyme A C-Acyltransferase, encoded by LOC100754813 or Scp2.
- 2 H+ + CoA + (6Z,9Z,12Z,15Z,18Z)-3-oxotetracosapentaenoyl-CoA(4-) <=> acetyl-coa + adrenyl coenzyme a in the peroxisome. Acetyl Coenzyme A C-Acyltransferase, encoded by LOC100754813 or Scp2.
- o2 + adrenyl coenzyme a => hydrogen peroxide + 2e,7z,10z,13z,16z-docosapentaenoyl-coa in the peroxisome. acyl-CoA oxidase (n-6,C22:4), encoded by Acox1.
- h2o + 2e,7z,10z,13z,16z-docosapentaenoyl-coa <=> 3(s)-hydroxy-cis-15-tetracosaenoyl-coa in the peroxisome. 3-hydroxyacyl-CoA dehydratase (n-6,C22:4), encoded by Hsd17b4 or Ehhadh.
- NAD+ + 3(s)-hydroxy-cis-15-tetracosaenoyl-coa => H+ + NADH + 3-oxo-cis-15-tetracosaenoyl-coa in the peroxisome. 3-hydroxyacyl-CoA dehydrogenase (n-6,C22:4), encoded by Hsd17b4 or Ehhadh.
- CoA + 3-oxo-cis-15-tetracosaenoyl-coa => acetyl-coa + c20:4-coa in the peroxisome. acetyl-CoA C-acyltransferase (n-6,C22:4), encoded by LOC100754813 or LOC100753943.
- o2 + c20:4-coa => hydrogen peroxide + 2-trans-cis,cis,cis,cis-4,8,11,14-eicosapentaenoyl-coa in the peroxisome. acyl-CoA oxidase (n-6,C20:4), encoded by Acox1.
- h2o + 2-trans-cis,cis,cis,cis-4,8,11,14-eicosapentaenoyl-coa <=> (S)-3-hyroxy-(5Z,8Z,11Z,14Z)-eicosatetraenoyl-CoA in the peroxisome. 3-hydroxyacyl-CoA dehydratase (n-6,C20:4), encoded by Hsd17b4 or Ehhadh.
- NAD+ + (S)-3-hyroxy-(5Z,8Z,11Z,14Z)-eicosatetraenoyl-CoA => H+ + NADH + 3-oxo-(5Z,8Z,11Z,14Z)-eicosatetraenoyl-CoA in the peroxisome. 3-hydroxyacyl-CoA dehydrogenase (n-6,C20:4), encoded by Hsd17b4 or Ehhadh.
- CoA + 3-oxo-(5Z,8Z,11Z,14Z)-eicosatetraenoyl-CoA => acetyl-coa + (3Z,6Z,9Z,12Z)-octadecatetraenoyl-CoA in the peroxisome. acetyl-CoA C-acyltransferase (n-6,C20:4), encoded by LOC100754813 or LOC100753943.
- (3Z,6Z,9Z,12Z)-octadecatetraenoyl-CoA <=> (2Z,6Z,9Z,12Z)-octadecatetraenoyl-CoA in the peroxisome. Dodecenoyl-CoA isomerase (n-3,C18:4), encoded by Eci2 or Ehhadh.
- h2o + (2Z,6Z,9Z,12Z)-octadecatetraenoyl-CoA <=> (S)-3-hydroxy-(6Z,9Z,12Z,15Z)-ocatadecatetraenoyl-CoA in the peroxisome. 3-hydroxyacyl-CoA dehydratase (n-6,C18:3), encoded by Hsd17b4 or Ehhadh.
- h2o + (2Z,6Z,9Z,12Z,15Z)-octadecapentenoyl-CoA <=> (S)-3-hydroxy-(6Z,9Z,12Z,15Z)-ocatadecatetraenoyl-CoA in the peroxisome. 3-hydroxyacyl-CoA dehydratase (n-3,C18:4), encoded by Hsd17b4 or Ehhadh.
- h2o + 2e,6z,9z,12z-octadecatetraenoyl coenzyme a <=> (S)-3-hydroxy-(6Z,9Z,12Z,15Z)-ocatadecatetraenoyl-CoA in the peroxisome. Enoyl Coenzyme A Hydratase, encoded by Ehhadh.
- NAD+ + (S)-3-hydroxy-(6Z,9Z,12Z,15Z)-ocatadecatetraenoyl-CoA => H+ + NADH + 3-oxo-(6Z,9Z,12Z,15Z)-ocatadecatetraenoyl-CoA in the peroxisome. 3-hydroxyacyl-CoA dehydrogenase (n-6,C18:3), encoded by Hsd17b4 or Ehhadh.
- CoA + 3-oxo-(6Z,9Z,12Z,15Z)-ocatadecatetraenoyl-CoA => acetyl-coa + (4Z,7Z,10Z,13Z)-hexadecatetraenoyl-CoA in the peroxisome. acetyl-CoA C-acyltransferase (n-3,C18:4), encoded by LOC100754813 or LOC100753943.
- h2o [peroxisome] + o2 [peroxisome] + CoA [peroxisome] + NADPH [mitochondrion] + NAD+ [peroxisome] + (4Z,7Z,10Z,13Z)-hexadecatetraenoyl-CoA [peroxisome] => hydrogen peroxide [peroxisome] + acetyl-coa [peroxisome] + NADP+ [peroxisome] + NADH [peroxisome] + cis,cis,cis-5,8,11-tetradecatrienoyl-coa [peroxisome]. Beta oxidation of fatty acid, encoded by Acox1 and (Hsd17b4 or Ehhadh) and (Scp2 or LOC100753943 or LOC100754813) and Decr2.
- o2 + cis,cis,cis-5,8,11-tetradecatrienoyl-coa => hydrogen peroxide + (2Z,5Z,8Z,11Z)-tetradecatetraenoyl-CoA in the peroxisome. acyl-CoA oxidase (n-3,C14:3), encoded by Acox1.
- h2o + (2Z,5Z,8Z,11Z)-tetradecatetraenoyl-CoA <=> (S)-3-hydroxy-(5Z,8Z,11Z)-tetradecatrienoyl-CoA in the peroxisome. 3-hydroxyacyl-CoA dehydratase (n-3,C14:3), encoded by Hsd17b4 or Ehhadh.
- NAD+ + (S)-3-hydroxy-(5Z,8Z,11Z)-tetradecatrienoyl-CoA => H+ + NADH + 3-oxo-(5Z,8Z,11Z)-tetradecatrienoyl-CoA in the peroxisome. 3-hydroxyacyl-CoA dehydrogenase (n-3,C14:3), encoded by Hsd17b4 or Ehhadh.
- CoA + 3-oxo-(5Z,8Z,11Z)-tetradecatrienoyl-CoA => acetyl-coa + cis,cis,cis-3,6,9-dodecatrienoyl-coa in the peroxisome. acetyl-CoA C-acyltransferase (n-3,C14:3), encoded by LOC100754813 or LOC100753943.
- cis,cis,cis-3,6,9-dodecatrienoyl-coa <=> (2e,6z,9z)-dodecatrienoyl-coa in the peroxisome. Dodecenoyl-CoA isomerase (n-3,C12:3), encoded by Eci2 or Ehhadh.
- h2o + (2e,6z,9z)-dodecatrienoyl-coa <=> (S)-3-hydroxy-(6Z,9Z)-dodecadienoyl-CoA in the peroxisome. 3-hydroxyacyl-CoA dehydratase (n-3,C12:3), encoded by Hsd17b4 or Ehhadh.
- NAD+ + (S)-3-hydroxy-(6Z,9Z)-dodecadienoyl-CoA => H+ + NADH + (S)-3-hydroxy-(6Z,9Z)-dodecadienoyl-CoA in the peroxisome. 3-hydroxyacyl-CoA dehydrogenase (n-3,C12:3), encoded by Hsd17b4 or Ehhadh.
- CoA + (S)-3-hydroxy-(6Z,9Z)-dodecadienoyl-CoA => acetyl-coa + (4z,7z)-decadienoyl-coa in the peroxisome. acetyl-CoA C-acyltransferase (n-3,C12:3), encoded by LOC100754813 or LOC100753943.
- h2o + o2 + CoA + NADPH + NAD+ + (4z,7z)-decadienoyl-coa => hydrogen peroxide + acetyl-coa + NADP+ + NADH + 5-octenoyl coenzyme a in the peroxisome. Beta oxidation of fatty acid, encoded by Acox1 and (Hsd17b4 or Ehhadh or Eci2) and (Scp2 or LOC100753943 or LOC100754813) and Decr2.
- o2 + 5-octenoyl coenzyme a => hydrogen peroxide + (2e,5z)-octadienoyl-coa in the peroxisome. acyl-CoA oxidase (n-3,C8:1), encoded by Acox1.
- h2o + (2e,5z)-octadienoyl-coa <=> 3(S)-hydroxy-(5Z)-Octenoyl-CoA in the peroxisome. 3-hydroxyacyl-CoA dehydratase (n-3,C8:1), encoded by Hsd17b4 or Ehhadh.
- NAD+ + 3(S)-hydroxy-(5Z)-Octenoyl-CoA => H+ + NADH + 3-oxo-(5Z)-Octenoyl-CoA in the peroxisome. 3-hydroxyacyl-CoA dehydrogenase (n-3,C8:1), encoded by Hsd17b4 or Ehhadh.
- CoA + 3-oxo-(5Z)-Octenoyl-CoA => acetyl-coa + 3-hexenoyl coenzyme a in the peroxisome. acetyl-CoA C-acyltransferase (n-3,C8:1), encoded by LOC100754813 or LOC100753943.
- trans-hex-2-enoyl-coa <=> 3-hexenoyl coenzyme a in the peroxisome. Dodecenoyl-CoA isomerase (n-3,C8:1), encoded by Eci2 or Ehhadh.
- l-carnitine + 5-octenoyl coenzyme a => CoA + c8:1fatty acyl-carnitine, derived from c18:3 in the peroxisome. Beta oxidation of fatty acid, encoded by Crat or Crot.
- c8:1fatty acyl-carnitine, derived from c18:3 [peroxisome] => c8:1fatty acyl-carnitine, derived from c18:3 [cytosol]. Beta oxidation of fatty acid, no gene assigned.
- c8:1fatty acyl-carnitine, derived from c18:3 [cytosol] => c8:1fatty acyl-carnitine, derived from c18:3 [mitochondrion]. Beta oxidation of fatty acid, encoded by Slc25a20.
- CoA + c8:1fatty acyl-carnitine, derived from c18:3 => l-carnitine + 5-octenoyl coenzyme a in the mitochondrion. C8:1 (from C18:3) transport into the mitochondria, encoded by Cpt2.
- CoA + tetradecanoylcarnitine <=> l-carnitine + tetradecanoyl-coa (n-c14:0coa) in the mitochondrion. Carnitine O-Acetyltransferase, encoded by Crat or Cpt2.
- 2 H+ + l-carnitine + hexadec-2-enoyl-CoA <=> CoA + L-Palmitoylcarnitine in the mitochondrion. Palmitoyl Coenzyme A:L-Carnitine O-Palmitoyltransferase, encoded by Cpt1a or Cpt2.
- CoA + L-Palmitoylcarnitine => l-carnitine + palmitoyl-coa (n-c16:0coa) in the mitochondrion. Palmitoyl-CoA:L-carnitine O-palmitoyltransferase Fatty acid metabolism EC:2.3.1.21, encoded by Cpt1a and Cpt2.
- h2o + FAD + palmitoyl-coa (n-c16:0coa) => FADH2 + 3-hydroxyhexadecanoylcoa in the mitochondrion. Fatty Acid Beta Oxidation (C16->C16Oh), Mitochondrial, encoded by Acadvl and Hadha.
- NAD+ + 3-hydroxyhexadecanoylcoa => H+ + NADH + 3-oxohexadecanoyl-coa in the mitochondrion. (S)-3-Hydroxyhexadecanoyl-CoA:NAD+ oxidoreductase Fatty acid elongation in mitochondria / Fatty acid metabolism EC:1.1.1.211 EC:1.1.1.35, encoded by Hadha or Ehhadh or Hadh.
- CoA + 3-oxohexadecanoyl-coa => acetyl-coa + tetradecanoyl-coa (n-c14:0coa) in the mitochondrion. myristoyl-CoA:acetylCoA C-myristoyltransferase Fatty acid elongation in mitochondria / Fatty acid metabolism EC:2.3.1.16, encoded by Hadhb or Scp2.
- FAD + tetradecanoyl-coa (n-c14:0coa) => FADH2 + (2e)-tetradecenoyl coenzyme a in the mitochondrion. acyl-CoA dehydrogenase (n-C14:0), encoded by Acadm or Acadl or Acadvl or Acad9.
- h2o + (2e)-tetradecenoyl coenzyme a <=> (s)-3-hydroxytetradecanoyl-coa in the mitochondrion. 3-hydroxyacyl-CoA dehydratase (n-C14:0), encoded by Hadha or Echs1 or Ehhadh.
- NAD+ + (s)-3-hydroxytetradecanoyl-coa => H+ + NADH + 3-oxotetradecanoyl-coa in the mitochondrion. 3-hydroxyacyl-CoA dehydrogenase (n-C14:0), encoded by Hadha or Ehhadh or Hadh or Hsd17b10 or Hadhb.
- CoA + 3-oxotetradecanoyl-coa => acetyl-coa + dodecanoyl-coa (n-c12:0coa) in the mitochondrion. acetyl-CoA C-acyltransferase (n-C14:0), encoded by Acaa2 or Hadhb or Scp2.
- FAD + dodecanoyl-coa (n-c12:0coa) => FADH2 + trans-dodec-2-enoyl-coa in the mitochondrion. acyl-CoA dehydrogenase (n-C12:0), encoded by Acadm or Acadl or Acadvl.
- h2o + trans-dodec-2-enoyl-coa <=> (s)-3-hydroxydodecanoyl-coa in the mitochondrion. 3-hydroxyacyl-CoA dehydratase (n-C12:0), encoded by Hadha.
- NAD+ + (s)-3-hydroxydodecanoyl-coa => H+ + NADH + 3-oxododecanoyl-coa in the mitochondrion. 3-hydroxyacyl-CoA dehydrogenase (n-C12:0), encoded by Hadha or Ehhadh or Hadh or Hsd17b10 or Hadhb.
- CoA + 3-oxododecanoyl-coa => acetyl-coa + decanoyl-coa (n-c10:0coa) in the mitochondrion. acetyl-CoA C-acyltransferase (n-C12:0), encoded by Acaa2 or Hadhb.
- h2o + decanoyl-coa (n-c10:0coa) => CoA + H+ + decanoate (n-c10:0) in the mitochondrion. mitochondrial acyl-CoA thioesterase (C10:0), encoded by Acot7 or Them4 or Acot13.
- CoA + atp c10h12n5o13p3 + decanoate (n-c10:0) => amp c10h12n5o7p + diphosphate + decanoyl-coa (n-c10:0coa) in the mitochondrion. fatty-acid--CoA ligase (n-C10:0), mitochondrial, encoded by LOC100767739 or LOC100755056 or Acsm3 or LOC100767354 or LOC100755162.
- FAD + decanoyl-coa (n-c10:0coa) => FADH2 + trans-dec-2-enoyl-coa in the mitochondrion. acyl-CoA dehydrogenase (n-C10:0), encoded by Acadm or Acadl or Acadvl.
- trans-dodec-2-enoyl-coa <=> 3Z-dodecenoyl-CoA in the mitochondrion. dodecenoyl-Coenzyme A delta isomerase, encoded by Eci1 or LOC100773350 or Eci2.
- h2o + CoA + NAD+ + 3Z-dodecenoyl-CoA => acetyl-coa + H+ + NADH + decanoyl-coa (n-c10:0coa) in the mitochondrion. Beta oxidation fatty acid, encoded by (Eci1 or LOC100773350 or Eci2) and Hadha and Hadhb.
- NADP+ + dodecanoyl-coa (n-c12:0coa) <=> H+ + NADPH + trans-dodec-2-enoyl-coa in the mitochondrion. trans-Dodec-2-enoyl-CoA reductase Fatty acid elongation in mitochondria EC:1.3.1.38, encoded by Pecr or Mecr.
- NADP+ + tetradecanoyl-coa (n-c14:0coa) <=> H+ + NADPH + (2e)-tetradecenoyl coenzyme a in the mitochondrion. trans-Tetradec-2-enoyl-CoA reductase Fatty acid elongation in mitochondria EC:1.3.1.38, encoded by Pecr or Mecr.
- h2o + CoA + NAD+ + FAD + tetradecanoyl-coa (n-c14:0coa) => acetyl-coa + H+ + NADH + FADH2 + dodecanoyl-coa (n-c12:0coa) in the mitochondrion. Beta oxidation of long chain fatty acid, encoded by Acadl and (Echs1 or Hadh or Hadha) and (Acaa2 or Hadhb).
- FAD + palmitoyl-coa (n-c16:0coa) => FADH2 + trans-hexadec-2-enoyl-coa in the mitochondrion. Palmitoyl Coenzyme A:Oxygen 2-Oxidoreductase, encoded by Acadm or Acadl or Acadvl or Acad9.
- h2o + trans-hexadec-2-enoyl-coa <=> (s)-3-hydroxyhexadecanoyl-coa in the mitochondrion. 3-hydroxyacyl-CoA dehydratase (n-C16:0), encoded by Hadha.
- NAD+ + (s)-3-hydroxyhexadecanoyl-coa => H+ + NADH + 3-oxohexadecanoyl-coa in the mitochondrion. 3-hydroxyacyl-CoA dehydrogenase (n-C16:0), encoded by Hsd17b10 or Hadha or Hadh.
- 4 h2o + 4 CoA + 4 NAD+ + 3 FAD + trans-hexadec-2-enoyl-coa => 4 acetyl-coa + 4 H+ + 4 NADH + 3 FADH2 + octanoyl-coa (n-c8:0coa) in the mitochondrion. Beta Oxidation Fatty Acid, encoded by Acadm or Acads.
- NADP+ + palmitoyl-coa (n-c16:0coa) <=> H+ + NADPH + trans-hexadec-2-enoyl-coa in the mitochondrion. Trans-Hexadec-2-Enoyl Coenzyme A Reductase, encoded by Pecr or Mecr.
- o2 + (4z,7z)-decadienoyl-coa => hydrogen peroxide + 2-trans-4-cis-7-cis-decatrienoyl-coa in the peroxisome. acyl-CoA oxidase (n-3,C10:2), encoded by Acox1.
- H+ + NADPH + 2-trans-4-cis-7-cis-decatrienoyl-coa <=> NADP+ + (3z,7z)-decadienoyl-coa in the peroxisome. 2,4 Dienoyl-CoA reductase (n-3,C10:2), encoded by Decr2 or Pecr.
- 2-trans-7-cis-decadienoyl-coa <=> (3z,7z)-decadienoyl-coa in the peroxisome. Dodecenoyl-CoA isomerase (n-3,C10:2), encoded by Eci2 or Ehhadh.
- h2o + CoA + NAD+ + (2e,6z,9z)-dodecatrienoyl-coa => H+ + acetyl-coa + NADH + (4z,7z)-decadienoyl-coa in the peroxisome. Fatty Acid Beta Oxidation (C12:3->C10:2), Peroxisomal, encoded by (Hsd17b4 or Ehhadh) and (Scp2 or LOC100753943 or LOC100754813).
- h2o + CoA + NAD+ + cis,cis,cis-3,6,9-dodecatrienoyl-coa => H+ + acetyl-coa + NADH + (4z,7z)-decadienoyl-coa in the peroxisome. Beta oxidation of fatty acid, encoded by Hsd17b4 or (Ehhadh and Scp2) or LOC100753943 or LOC100754813.
- o2 + (4Z,7Z,10Z,13Z)-hexadecatetraenoyl-CoA => hydrogen peroxide + (2Z,4Z,7Z,10Z,13Z)-hexadecapentenoyl-CoA in the peroxisome. acyl-CoA oxidase (n-3,C16:4), encoded by Acox1.
- H+ + NADPH + (2Z,4Z,7Z,10Z,13Z)-hexadecapentenoyl-CoA <=> NADP+ + (3Z,7Z,10Z,13Z)-hexadecatetraenoyl-CoA in the peroxisome. 2,4 Dienoyl-CoA reductase (n-3,C16:4), encoded by Decr2 or Pecr.
- (3Z,7Z,10Z,13Z)-hexadecatetraenoyl-CoA <=> (2Z,7Z,10Z,13Z)-hexadecatetraenoyl-CoA in the peroxisome. Dodecenoyl-CoA isomerase (n-3,C16:4), encoded by Eci2 or Ehhadh.
- h2o + (2Z,7Z,10Z,13Z)-hexadecatetraenoyl-CoA <=> (S)-3-hydroxy-(7Z,10Z,13Z)-hexadecatrienoyl-CoA in the peroxisome. 3-hydroxyacyl-CoA dehydratase (n-3,C16:3), encoded by Hsd17b4 or Ehhadh.
- NAD+ + (S)-3-hydroxy-(7Z,10Z,13Z)-hexadecatrienoyl-CoA => H+ + NADH + 3-oxo-(7Z,10Z,13Z)-hexadecatrienoyl-CoA in the peroxisome. 3-hydroxyacyl-CoA dehydrogenase (n-3,C16:3), encoded by Hsd17b4 or Ehhadh.
- CoA + 3-oxo-(7Z,10Z,13Z)-hexadecatrienoyl-CoA => acetyl-coa + cis,cis,cis-5,8,11-tetradecatrienoyl-coa in the peroxisome. acetyl-CoA C-acyltransferase (n-3,C16:3), encoded by LOC100754813 or LOC100753943.
- CoA + 3-oxo-(6Z,9Z,12Z,15Z)-ocatadecatetraenoyl-CoA => acetyl-coa + 4z,7z,10z-hexadecatrienoyl coenzyme a in the peroxisome. acetyl-CoA C-acyltransferase (n-6,C18:3), encoded by LOC100754813 or LOC100753943 or Scp2.
- o2 + 4z,7z,10z-hexadecatrienoyl coenzyme a => hydrogen peroxide + (2Z,4Z,7Z,10Z)-hexadecatetraenoyl-CoA in the peroxisome. acyl-CoA oxidase (n-6,C16:3), encoded by Acox1.
- H+ + NADPH + (2Z,4Z,7Z,10Z)-hexadecatetraenoyl-CoA <=> NADP+ + 3z,7z,10z-hexadecatrienoyl coenzyme a in the peroxisome. 2,4 Dienoyl-CoA reductase (n-6,C16:3), encoded by Decr2 or Pecr.
- trans,cis,cis-2,7,10-hexadecatrienoyl-coa <=> 3z,7z,10z-hexadecatrienoyl coenzyme a in the peroxisome. Dodecenoyl-CoA isomerase (n-6,C16:3), encoded by Eci2 or Ehhadh.
- H+ + NADPH + (2E,4Z,7Z,10Z)-hexadecatetraenoyl-CoA <=> NADP+ + 3z,7z,10z-hexadecatrienoyl coenzyme a in the peroxisome. 2,4-Dienoyl Coenzyme A Reductase (NADPH), encoded by Decr2.
- H+ + NADPH + (2Z,4Z,7Z,10Z)-hexadecatetraenoyl-CoA => NADP+ + 3,7,10-hexadecatrienoyl coenzyme a in the peroxisome. Fatty Acid Beta Oxidation (C16:4->C16:3), Peroxisomal, encoded by Decr2.
- 3,7,10-hexadecatrienoyl coenzyme a => 2,7,10-hexadecatrienoyl coenzyme a in the peroxisome. Isomerization (C16:3), Peroxisomal, encoded by Ehhadh or Eci2.
- h2o + CoA + NAD+ + 2,7,10-hexadecatrienoyl coenzyme a => H+ + acetyl-coa + NADH + cis,cis-myristo-5,8-dienoyl coenzyme a in the peroxisome. Fatty Acid Beta Oxidation (C16:3->C14:2), Peroxisomal, encoded by Ehhadh and Hsd17b4 and LOC100754813.
- o2 + cis,cis-myristo-5,8-dienoyl coenzyme a => hydrogen peroxide + trans-2-cis,cis-5,8-tetradecatrienoyl coenzyme a in the peroxisome. acyl-CoA oxidase (n-6,C14:2), encoded by Acox1.
- FAD + cis,cis-myristo-5,8-dienoyl coenzyme a <=> FADH2 + trans-2-cis,cis-5,8-tetradecatrienoyl coenzyme a in the peroxisome. RE1518X, encoded by Acox1 or Acox3.
- h2o + trans-2-cis,cis-5,8-tetradecatrienoyl coenzyme a <=> 3(s)-hydroxy-5z,8z-tetradecadienoyl coenzyme a in the peroxisome. 3-hydroxyacyl-CoA dehydratase (n-6,C14:2), encoded by Hsd17b4 or Ehhadh.
- NAD+ + 3(s)-hydroxy-5z,8z-tetradecadienoyl coenzyme a => H+ + NADH + 3-oxo-cis,cis-5,8-tetradecadienoyl-coa in the peroxisome. 3-hydroxyacyl-CoA dehydrogenase (n-6,C14:2), encoded by Hsd17b4 or Ehhadh.
- CoA + 3-oxo-cis,cis-5,8-tetradecadienoyl-coa => acetyl-coa + cis,cis-3,6-dodecadienoyl coenzyme a in the peroxisome. acetyl-CoA C-acyltransferase (n-6,C14:2), encoded by LOC100754813 or LOC100753943.
- (2-trans,6-cis)-dodeca-2,6-dienoyl-CoA <=> cis,cis-3,6-dodecadienoyl coenzyme a in the peroxisome. Dodecenoyl-CoA isomerase (n-6,C14:2), encoded by Eci2 or Ehhadh.
- cis,cis-3,6-dodecadienoyl coenzyme a => 2,6-dodecadienoyl coenzyme a in the peroxisome. Isomerization (C12:2), Peroxisomal, encoded by Ehhadh or Eci2.
- h2o + CoA + NAD+ + 2,6-dodecadienoyl coenzyme a => H+ + acetyl-coa + NADH + 4-cis-decenoyl-coa (c10:1 fatty acyl-coa, derived from c18:2) in the peroxisome. Fatty Acid Beta Oxidation (C12:2->C10:1), Peroxisomal, encoded by Ehhadh and Hsd17b4 and LOC100754813.
- o2 + 4-cis-decenoyl-coa (c10:1 fatty acyl-coa, derived from c18:2) => hydrogen peroxide + 2-trans-4-cis-decadienoyl-coa in the peroxisome. acyl-CoA oxidase (n-6,C10:1), encoded by Acox1.
- H+ + NADPH + 2-trans-4-cis-decadienoyl-coa <=> NADP+ + trans-3-decenoyl-CoA in the peroxisome. 2,4 Dienoyl-CoA reductase (n-6,C10:1), encoded by Decr2 or Pecr.
- trans-dec-2-enoyl-coa <=> trans-3-decenoyl-CoA in the peroxisome. Dodecenoyl-CoA isomerase (n-6,C10:1), encoded by Eci2 or Ehhadh.
- FAD + 4-cis-decenoyl-coa (c10:1 fatty acyl-coa, derived from c18:2) <=> FADH2 + 2-trans-4-cis-decadienoyl-coa in the peroxisome. RE1519X, encoded by Acox1 or Acox3.
- 4-cis-decenoyl-coa (c10:1 fatty acyl-coa, derived from c18:2) => 2 H+ + 2-trans-4-cis-decadienoyl-coa in the peroxisome. Acyl Coenzyme A Oxidase, encoded by Acox3 or Acox1.
- o2 + 2 H+ + cis,cis-3,6-dodecadienoyl coenzyme a => hydrogen peroxide + (2-trans,6-cis)-dodeca-2,6-dienoyl-CoA in the peroxisome. Dodecenoyl Coenzyme A Isomerase, encoded by Ehhadh or Eci1 or Eci2.
- h2o + (2-trans,6-cis)-dodeca-2,6-dienoyl-CoA <=> (3s)-3-hydroxydodec-cis-6-enoyl-coa in the peroxisome. 3-hydroxyacyl-CoA dehydratase (n-6,C12:2), encoded by Hsd17b4 or Ehhadh.
- NAD+ + (3s)-3-hydroxydodec-cis-6-enoyl-coa => H+ + NADH + 3-oxolaur-6-cis-enoyl-coa in the peroxisome. 3-hydroxyacyl-CoA dehydrogenase (n-6,C12:1), encoded by Hsd17b4 or Ehhadh.
- CoA + 3-oxolaur-6-cis-enoyl-coa => acetyl-coa + 4-cis-decenoyl-coa (c10:1 fatty acyl-coa, derived from c18:2) in the peroxisome. acetyl-CoA C-acyltransferase (n-6,C12:1), encoded by LOC100754813 or LOC100753943.
- o2 + 4z,7z,10z-hexadecatrienoyl coenzyme a => hydrogen peroxide + (2E,4Z,7Z,10Z)-hexadecatetraenoyl-CoA in the peroxisome. Acyl Coenzyme A Oxidase, encoded by Acox3 or Acox1.
- h2o + CoA + NAD+ + (2Z,6Z,9Z,12Z)-octadecatetraenoyl-CoA => H+ + acetyl-coa + NADH + 4,7,10-hexadecatrienoyl coenzyme a in the peroxisome. Fatty Acid Beta Oxidation (C18:4->C16:3), Peroxisomal, encoded by Ehhadh and Hsd17b4 and (Scp2 or LOC100753943 or LOC100754813).
- o2 + 4,7,10-hexadecatrienoyl coenzyme a => hydrogen peroxide + (2Z,4Z,7Z,10Z)-hexadecatetraenoyl-CoA in the peroxisome. Fatty Acid Beta Oxidation (C16:3->C16:4), Peroxisomal, encoded by Acox1.
- o2 + c20:4-coa => hydrogen peroxide + 2-trans-cis,cis,cis,cis-4,8,11,14-eicosapentaenoyl coenzyme a in the peroxisome. Acyl Coenzyme A Oxidase, encoded by Acox3 or Acox1.
- H+ + NADPH + 2-trans-cis,cis,cis,cis-4,8,11,14-eicosapentaenoyl coenzyme a <=> NADP+ + trans-3-cis-8,11,14-eicosatetraenoyl coenzyme a in the peroxisome. 2,4-Dienoyl Coenzyme A Reductase (NADPH), encoded by Decr2.